Reactions with no subsystem in Saccharomyces cerevisiae S288C (part 35 of 132)
Subsystem of modelSCE_EST (edkerk/pcSecYeastSpecies), a genome-scale metabolic model of Saccharomyces cerevisiae S288C. It holds 21264 reactions and 874 genes.

6709. YGR032W_ERAD2B
   YGR032W_misf -> YGR032W_misf_G1  (endoplasmic reticulum)

6710. YGR032W_ER no real function3 (YGR032W_ERAD3B)
   YGR032W_misf_G1 -> YGR032W_misf_G2  (endoplasmic reticulum)

6711. YGR032W_ER no real function4 (YGR032W_ERAD4B)
   YGR032W_misf_G2 -> YGR032W_misf_G3  (endoplasmic reticulum)

6712. YGR032W_GPImisfoldII (YGR032W_ERAD5B)
   YGR032W_misf_G3 -> YGR032W_misf_G4  (endoplasmic reticulum)

6713. YGR032W_Survaliancecplx formation of misfoled protein_Yos9p_Hrd3p_Hrd1p_Usa1p_Der1p (YGR032W_ERADL_sec_Cue1p_Ubc6p_Ubc7p_Yos9p_Hrd1p_Hrd3p_Der1p_Usa1p_complex)
   YGR032W_misf_G4 -> YGR032W_misf_G5  (endoplasmic reticulum)

6714. YGR032W_cycle_accumulation
   YGR032W_misf -> YGR032W_misf2  (endoplasmic reticulum)

6715. YGR032W cycle accumulation sec acc kar2p complex (YGR032W_cycle_accumulation_sec_acc_Kar2p_complex)
   470 H2O + 470 ATP + YGR032W_misf2 -> 470 H+ + 470 phosphate + 470 ADP + YGR032W_misfolding_acc  (endoplasmic reticulum)

6716. YGR032W ERAD sec Dsk2p Rad23p Uba1p complex (YGR032W_ERAD7C_sec_Dsk2p_Rad23p_Uba1p_complex)
   YGR032W_misf_G6 -> YGR032W_misfolding  (cytoplasm)

6717. YGR032W_degradation_misfolding_c
   YGR032W_misfolding -> YGR032W_subunit  (cytoplasm)

6718. r_YGR032W_subunit_degradation
   2463 H2O + 2463 ATP + YGR032W_subunit -> 2463 H+ + 2463 phosphate + 95 L-glutamate + 54 L-methionine + 128 L-alanine + 81 L-glutamine + 2463 ADP + 98 L-aspartate + 120 L-glycine + 101 L-arginine + 80 L-asparagine + 122 L-serine + 32 L-cysteine + 43 L-histidine + 132 L-isoleucine + 94 L-proline + 103 L-threonine + 37 L-tryptophan + 102 L-tyrosine + 174 L-leucine + 83 L-lysine + 116 L-phenylalanine + 101 L-valine  (cytoplasm)

6719. YGR032W_COPII_TransM_ERGL1B_sec_Sec12p_Sar1p_Sec23p_Sec24p_Bet1p_Bos1p_complex Pre budding complex forming for soluble proteins (YGR032W_COPII_TransM_ERGL1B_sec_Sec12p_Sar1p_Sec23p_Sec24p_Bet1p_Bos1p_complex)
   H2O + GTP + YGR032W -> H+ + phosphate + GDP + YGR032W_COP_coated  (endoplasmic reticulum)

6720. YGR032W Mature (YGR032W_Mature)
   YGR032W -> YGR032W_mature  (Golgi)

6721. YGR036C ERAD misfold sec Kar2p complex (YGR036C_misfold_ERAD_sec_Kar2p_complex)
   6 H2O + 6 ATP + YGR036C -> 6 H+ + 6 phosphate + 6 ADP + YGR036C_misf  (endoplasmic reticulum)

6722. YGR036C_ERAD2B
   YGR036C_misf -> YGR036C_misf_G1  (endoplasmic reticulum)

6723. YGR036C_ER no real function3 (YGR036C_ERAD3B)
   YGR036C_misf_G1 -> YGR036C_misf_G2  (endoplasmic reticulum)

6724. YGR036C_ER no real function4 (YGR036C_ERAD4B)
   YGR036C_misf_G2 -> YGR036C_misf_G3  (endoplasmic reticulum)

6725. YGR036C_GPImisfoldII (YGR036C_ERAD5B)
   YGR036C_misf_G3 -> YGR036C_misf_G4  (endoplasmic reticulum)

6726. YGR036C sec Cue1p Ubc6p Ubc7p Hrd1p Hrd3p Der1p complex (YGR036C_ERADM_sec_Cue1p_Ubc6p_Ubc7p_Hrd1p_Hrd3p_Der1p_complex)
   YGR036C_misf_G4 -> YGR036C_misf_G5  (endoplasmic reticulum)

6727. YGR036C_ERADM2_sec_Cue1p_Ubc6p_Ubc7p_Doa10p_complex
   YGR036C_misf_G4 -> YGR036C_misf_G5  (endoplasmic reticulum)

6728. YGR036C_cycle_accumulation
   YGR036C_misf -> YGR036C_misf2  (endoplasmic reticulum)

6729. YGR036C cycle accumulation sec acc kar2p complex (YGR036C_cycle_accumulation_sec_acc_Kar2p_complex)
   60 H2O + 60 ATP + YGR036C_misf2 -> 60 H+ + 60 phosphate + 60 ADP + YGR036C_misfolding_acc  (endoplasmic reticulum)

6730. YGR036C ERAD sec Dsk2p Rad23p Uba1p complex (YGR036C_ERAD7C_sec_Dsk2p_Rad23p_Uba1p_complex)
   YGR036C_misf_G6 -> YGR036C_misfolding  (cytoplasm)

6731. YGR036C_degradation_misfolding_c
   YGR036C_misfolding -> YGR036C_subunit  (cytoplasm)

6732. r_YGR036C_subunit_degradation
   310 H2O + 310 ATP + YGR036C_subunit -> 310 H+ + 310 phosphate + 7 L-glutamate + 7 L-methionine + 14 L-alanine + 6 L-glutamine + 310 ADP + 9 L-aspartate + 11 L-glycine + 10 L-arginine + 18 L-asparagine + 21 L-serine + 5 L-cysteine + 4 L-histidine + 21 L-isoleucine + 8 L-proline + 9 L-threonine + 4 L-tryptophan + 14 L-tyrosine + 27 L-leucine + 10 L-lysine + 23 L-phenylalanine + 12 L-valine  (cytoplasm)

6733. YGR036C_COPII_TransM_ERGL1B_sec_Sec12p_Sar1p_Sec23p_Sec24p_Bet1p_Bos1p_complex Pre budding complex forming for soluble proteins (YGR036C_COPII_TransM_ERGL1B_sec_Sec12p_Sar1p_Sec23p_Sec24p_Bet1p_Bos1p_complex)
   H2O + GTP + YGR036C -> H+ + phosphate + GDP + YGR036C_COP_coated  (endoplasmic reticulum)

6734. YGR036C Mature (YGR036C_Mature)
   YGR036C -> YGR036C_mature  (Golgi)

6735. YGR043C folding into n (YGR043C_folding_n)
   YGR043C_peptide -> YGR043C_folding  (nucleus)

6736. YGR043C Misfolding (YGR043C_misfold_n)
   YGR043C_folding -> YGR043C_misfolding  (nucleus)

6737. YGR043C Misfolding (YGR043C_degradation_misfolding_n)
   YGR043C_misfolding -> YGR043C_subunit  (nucleus)

6738. YGR046W folding into m (YGR046W_folding_m)
   YGR046W_peptide -> YGR046W_folding  (mitochondrion)

6739. YGR046W Misfolding (YGR046W_misfold_m)
   YGR046W_folding -> YGR046W_misfolding  (mitochondrion)

6740. YGR046W Misfolding (YGR046W_degradation_misfolding_m)
   YGR046W_misfolding -> YGR046W_subunit  (mitochondrion)

6741. YGR055W ERAD misfold sec Kar2p complex (YGR055W_misfold_ERAD_sec_Kar2p_complex)
   14 H2O + 14 ATP + YGR055W -> 14 H+ + 14 phosphate + 14 ADP + YGR055W_misf  (endoplasmic reticulum)

6742. YGR055W_ERAD2B
   YGR055W_misf -> YGR055W_misf_G1  (endoplasmic reticulum)

6743. YGR055W_ER no real function3 (YGR055W_ERAD3B)
   YGR055W_misf_G1 -> YGR055W_misf_G2  (endoplasmic reticulum)

6744. YGR055W_ER no real function4 (YGR055W_ERAD4B)
   YGR055W_misf_G2 -> YGR055W_misf_G3  (endoplasmic reticulum)

6745. YGR055W_GPImisfoldII (YGR055W_ERAD5B)
   YGR055W_misf_G3 -> YGR055W_misf_G4  (endoplasmic reticulum)

6746. YGR055W_Survaliancecplx formation of misfoled protein_Yos9p_Hrd3p_Hrd1p_Usa1p_Der1p (YGR055W_ERADL_sec_Cue1p_Ubc6p_Ubc7p_Yos9p_Hrd1p_Hrd3p_Der1p_Usa1p_complex)
   YGR055W_misf_G4 -> YGR055W_misf_G5  (endoplasmic reticulum)

6747. YGR055W_cycle_accumulation
   YGR055W_misf -> YGR055W_misf2  (endoplasmic reticulum)

6748. YGR055W cycle accumulation sec acc kar2p complex (YGR055W_cycle_accumulation_sec_acc_Kar2p_complex)
   140 H2O + 140 ATP + YGR055W_misf2 -> 140 H+ + 140 phosphate + 140 ADP + YGR055W_misfolding_acc  (endoplasmic reticulum)

6749. YGR055W ERAD sec Dsk2p Rad23p Uba1p complex (YGR055W_ERAD7C_sec_Dsk2p_Rad23p_Uba1p_complex)
   YGR055W_misf_G6 -> YGR055W_misfolding  (cytoplasm)

6750. YGR055W_degradation_misfolding_c
   YGR055W_misfolding -> YGR055W_subunit  (cytoplasm)

6751. r_YGR055W_subunit_degradation
   746 H2O + 746 ATP + YGR055W_subunit -> 746 H+ + 746 phosphate + 22 L-glutamate + 11 L-methionine + 48 L-alanine + 20 L-glutamine + 746 ADP + 17 L-aspartate + 54 L-glycine + 13 L-arginine + 31 L-asparagine + 40 L-serine + 6 L-cysteine + 5 L-histidine + 55 L-isoleucine + 19 L-proline + 27 L-threonine + 13 L-tryptophan + 27 L-tyrosine + 50 L-leucine + 27 L-lysine + 42 L-phenylalanine + 48 L-valine  (cytoplasm)

6752. YGR055W_COPII_TransM_ERGL1B_sec_Sec12p_Sar1p_Sec23p_Sec24p_Bet1p_Bos1p_complex Pre budding complex forming for soluble proteins (YGR055W_COPII_TransM_ERGL1B_sec_Sec12p_Sar1p_Sec23p_Sec24p_Bet1p_Bos1p_complex)
   H2O + GTP + YGR055W -> H+ + phosphate + GDP + YGR055W_COP_coated  (endoplasmic reticulum)

6753. YGR055W Mature (YGR055W_Mature)
   YGR055W -> YGR055W_mature  (Golgi)

6754. YGR060W ERAD misfold sec Kar2p complex (YGR060W_misfold_ERAD_sec_Kar2p_complex)
   8 H2O + 8 ATP + YGR060W -> 8 H+ + 8 phosphate + 8 ADP + YGR060W_misf  (endoplasmic reticulum)

6755. YGR060W_ERAD2B
   YGR060W_misf -> YGR060W_misf_G1  (endoplasmic reticulum)

6756. YGR060W_ER no real function3 (YGR060W_ERAD3B)
   YGR060W_misf_G1 -> YGR060W_misf_G2  (endoplasmic reticulum)

6757. YGR060W_ER no real function4 (YGR060W_ERAD4B)
   YGR060W_misf_G2 -> YGR060W_misf_G3  (endoplasmic reticulum)

6758. YGR060W_GPImisfoldII (YGR060W_ERAD5B)
   YGR060W_misf_G3 -> YGR060W_misf_G4  (endoplasmic reticulum)

6759. YGR060W_Survaliancecplx formation of misfoled protein_Yos9p_Hrd3p_Hrd1p_Usa1p_Der1p (YGR060W_ERADL_sec_Cue1p_Ubc6p_Ubc7p_Yos9p_Hrd1p_Hrd3p_Der1p_Usa1p_complex)
   YGR060W_misf_G4 -> YGR060W_misf_G5  (endoplasmic reticulum)

6760. YGR060W_cycle_accumulation
   YGR060W_misf -> YGR060W_misf2  (endoplasmic reticulum)

6761. YGR060W cycle accumulation sec acc kar2p complex (YGR060W_cycle_accumulation_sec_acc_Kar2p_complex)
   80 H2O + 80 ATP + YGR060W_misf2 -> 80 H+ + 80 phosphate + 80 ADP + YGR060W_misfolding_acc  (endoplasmic reticulum)

6762. YGR060W ERAD sec Dsk2p Rad23p Uba1p complex (YGR060W_ERAD7C_sec_Dsk2p_Rad23p_Uba1p_complex)
   YGR060W_misf_G6 -> YGR060W_misfolding  (cytoplasm)

6763. YGR060W_degradation_misfolding_c
   YGR060W_misfolding -> YGR060W_subunit  (cytoplasm)

6764. r_YGR060W_subunit_degradation
   374 H2O + 374 ATP + YGR060W_subunit -> 374 H+ + 374 phosphate + 16 L-glutamate + 11 L-methionine + 21 L-alanine + 9 L-glutamine + 374 ADP + 8 L-aspartate + 13 L-glycine + 10 L-arginine + 9 L-asparagine + 14 L-serine + 5 L-cysteine + 18 L-histidine + 13 L-isoleucine + 15 L-proline + 14 L-threonine + 12 L-tryptophan + 19 L-tyrosine + 31 L-leucine + 16 L-lysine + 23 L-phenylalanine + 12 L-valine  (cytoplasm)

6765. YGR060W_COPII_TransM_ERGL1B_sec_Sec12p_Sar1p_Sec23p_Sec24p_Bet1p_Bos1p_complex Pre budding complex forming for soluble proteins (YGR060W_COPII_TransM_ERGL1B_sec_Sec12p_Sar1p_Sec23p_Sec24p_Bet1p_Bos1p_complex)
   H2O + GTP + YGR060W -> H+ + phosphate + GDP + YGR060W_COP_coated  (endoplasmic reticulum)

6766. YGR060W Mature (YGR060W_Mature)
   YGR060W -> YGR060W_mature  (Golgi)

6767. YGR062C folding into m (YGR062C_folding_m)
   YGR062C_peptide -> YGR062C_folding  (mitochondrion)

6768. YGR062C Misfolding (YGR062C_misfold_m)
   YGR062C_folding -> YGR062C_misfolding  (mitochondrion)

6769. YGR062C Misfolding (YGR062C_degradation_misfolding_m)
   YGR062C_misfolding -> YGR062C_subunit  (mitochondrion)

6770. YGR065C ERAD misfold sec Kar2p complex (YGR065C_misfold_ERAD_sec_Kar2p_complex)
   15 H2O + 15 ATP + YGR065C -> 15 H+ + 15 phosphate + 15 ADP + YGR065C_misf  (endoplasmic reticulum)

6771. YGR065C_ERAD2B
   YGR065C_misf -> YGR065C_misf_G1  (endoplasmic reticulum)

6772. YGR065C_ER no real function3 (YGR065C_ERAD3B)
   YGR065C_misf_G1 -> YGR065C_misf_G2  (endoplasmic reticulum)

6773. YGR065C_ER no real function4 (YGR065C_ERAD4B)
   YGR065C_misf_G2 -> YGR065C_misf_G3  (endoplasmic reticulum)

6774. YGR065C_GPImisfoldII (YGR065C_ERAD5B)
   YGR065C_misf_G3 -> YGR065C_misf_G4  (endoplasmic reticulum)

6775. YGR065C_Survaliancecplx formation of misfoled protein_Yos9p_Hrd3p_Hrd1p_Usa1p_Der1p (YGR065C_ERADL_sec_Cue1p_Ubc6p_Ubc7p_Yos9p_Hrd1p_Hrd3p_Der1p_Usa1p_complex)
   YGR065C_misf_G4 -> YGR065C_misf_G5  (endoplasmic reticulum)

6776. YGR065C_cycle_accumulation
   YGR065C_misf -> YGR065C_misf2  (endoplasmic reticulum)

6777. YGR065C cycle accumulation sec acc kar2p complex (YGR065C_cycle_accumulation_sec_acc_Kar2p_complex)
   150 H2O + 150 ATP + YGR065C_misf2 -> 150 H+ + 150 phosphate + 150 ADP + YGR065C_misfolding_acc  (endoplasmic reticulum)

6778. YGR065C ERAD sec Dsk2p Rad23p Uba1p complex (YGR065C_ERAD7C_sec_Dsk2p_Rad23p_Uba1p_complex)
   YGR065C_misf_G6 -> YGR065C_misfolding  (cytoplasm)

6779. YGR065C_degradation_misfolding_c
   YGR065C_misfolding -> YGR065C_subunit  (cytoplasm)

6780. r_YGR065C_subunit_degradation
   770 H2O + 770 ATP + YGR065C_subunit -> 770 H+ + 770 phosphate + 25 L-glutamate + 12 L-methionine + 44 L-alanine + 11 L-glutamine + 770 ADP + 26 L-aspartate + 25 L-glycine + 27 L-arginine + 28 L-asparagine + 47 L-serine + 13 L-cysteine + 10 L-histidine + 39 L-isoleucine + 25 L-proline + 32 L-threonine + 23 L-tryptophan + 38 L-tyrosine + 54 L-leucine + 39 L-lysine + 42 L-phenylalanine + 34 L-valine  (cytoplasm)

6781. YGR065C_COPII_TransM_ERGL1B_sec_Sec12p_Sar1p_Sec23p_Sec24p_Bet1p_Bos1p_complex Pre budding complex forming for soluble proteins (YGR065C_COPII_TransM_ERGL1B_sec_Sec12p_Sar1p_Sec23p_Sec24p_Bet1p_Bos1p_complex)
   H2O + GTP + YGR065C -> H+ + phosphate + GDP + YGR065C_COP_coated  (endoplasmic reticulum)

6782. YGR065C Mature (YGR065C_Mature)
   YGR065C -> YGR065C_mature  (Golgi)

6783. YGR096W folding into m (YGR096W_folding_m)
   YGR096W_peptide -> YGR096W_folding  (mitochondrion)

6784. YGR096W Misfolding (YGR096W_misfold_m)
   YGR096W_folding -> YGR096W_misfolding  (mitochondrion)

6785. YGR096W Misfolding (YGR096W_degradation_misfolding_m)
   YGR096W_misfolding -> YGR096W_subunit  (mitochondrion)

6786. YGR110W folding into m (YGR110W_folding_m)
   YGR110W_peptide -> YGR110W_folding  (mitochondrion)

6787. YGR110W Misfolding (YGR110W_misfold_m)
   YGR110W_folding -> YGR110W_misfolding  (mitochondrion)

6788. YGR110W Misfolding (YGR110W_degradation_misfolding_m)
   YGR110W_misfolding -> YGR110W_subunit  (mitochondrion)

6789. YGR121C ERAD misfold sec Kar2p complex (YGR121C_misfold_ERAD_sec_Kar2p_complex)
   12 H2O + 12 ATP + YGR121C -> 12 H+ + 12 phosphate + 12 ADP + YGR121C_misf  (endoplasmic reticulum)

6790. YGR121C_ERAD2B
   YGR121C_misf -> YGR121C_misf_G1  (endoplasmic reticulum)

6791. YGR121C_ER no real function3 (YGR121C_ERAD3B)
   YGR121C_misf_G1 -> YGR121C_misf_G2  (endoplasmic reticulum)

6792. YGR121C_ER no real function4 (YGR121C_ERAD4B)
   YGR121C_misf_G2 -> YGR121C_misf_G3  (endoplasmic reticulum)

6793. YGR121C_GPImisfoldII (YGR121C_ERAD5B)
   YGR121C_misf_G3 -> YGR121C_misf_G4  (endoplasmic reticulum)

6794. YGR121C_Survaliancecplx formation of misfoled protein_Yos9p_Hrd3p_Hrd1p_Usa1p_Der1p (YGR121C_ERADL_sec_Cue1p_Ubc6p_Ubc7p_Yos9p_Hrd1p_Hrd3p_Der1p_Usa1p_complex)
   YGR121C_misf_G4 -> YGR121C_misf_G5  (endoplasmic reticulum)

6795. YGR121C_cycle_accumulation
   YGR121C_misf -> YGR121C_misf2  (endoplasmic reticulum)

6796. YGR121C cycle accumulation sec acc kar2p complex (YGR121C_cycle_accumulation_sec_acc_Kar2p_complex)
   120 H2O + 120 ATP + YGR121C_misf2 -> 120 H+ + 120 phosphate + 120 ADP + YGR121C_misfolding_acc  (endoplasmic reticulum)

6797. YGR121C ERAD sec Dsk2p Rad23p Uba1p complex (YGR121C_ERAD7C_sec_Dsk2p_Rad23p_Uba1p_complex)
   YGR121C_misf_G6 -> YGR121C_misfolding  (cytoplasm)

6798. YGR121C_degradation_misfolding_c
   YGR121C_misfolding -> YGR121C_subunit  (cytoplasm)

6799. r_YGR121C_subunit_degradation
   612 H2O + 612 ATP + YGR121C_subunit -> 612 H+ + 612 phosphate + 21 L-glutamate + 15 L-methionine + 44 L-alanine + 10 L-glutamine + 612 ADP + 19 L-aspartate + 48 L-glycine + 17 L-arginine + 21 L-asparagine + 38 L-serine + 8 L-cysteine + 8 L-histidine + 34 L-isoleucine + 12 L-proline + 20 L-threonine + 16 L-tryptophan + 24 L-tyrosine + 46 L-leucine + 15 L-lysine + 24 L-phenylalanine + 32 L-valine  (cytoplasm)

6800. YGR121C_COPII_TransM_ERGL1B_sec_Sec12p_Sar1p_Sec23p_Sec24p_Bet1p_Bos1p_complex Pre budding complex forming for soluble proteins (YGR121C_COPII_TransM_ERGL1B_sec_Sec12p_Sar1p_Sec23p_Sec24p_Bet1p_Bos1p_complex)
   H2O + GTP + YGR121C -> H+ + phosphate + GDP + YGR121C_COP_coated  (endoplasmic reticulum)

6801. YGR121C Mature (YGR121C_Mature)
   YGR121C -> YGR121C_mature  (Golgi)

6802. YGR138C ERAD misfold sec Kar2p complex (YGR138C_misfold_ERAD_sec_Kar2p_complex)
   15 H2O + 15 ATP + YGR138C -> 15 H+ + 15 phosphate + 15 ADP + YGR138C_misf  (endoplasmic reticulum)

6803. YGR138C_ERAD2B
   YGR138C_misf -> YGR138C_misf_G1  (endoplasmic reticulum)

6804. YGR138C_ER no real function3 (YGR138C_ERAD3B)
   YGR138C_misf_G1 -> YGR138C_misf_G2  (endoplasmic reticulum)

6805. YGR138C_ER no real function4 (YGR138C_ERAD4B)
   YGR138C_misf_G2 -> YGR138C_misf_G3  (endoplasmic reticulum)

6806. YGR138C_GPImisfoldII (YGR138C_ERAD5B)
   YGR138C_misf_G3 -> YGR138C_misf_G4  (endoplasmic reticulum)

6807. YGR138C_Survaliancecplx formation of misfoled protein_Yos9p_Hrd3p_Hrd1p_Usa1p_Der1p (YGR138C_ERADL_sec_Cue1p_Ubc6p_Ubc7p_Yos9p_Hrd1p_Hrd3p_Der1p_Usa1p_complex)
   YGR138C_misf_G4 -> YGR138C_misf_G5  (endoplasmic reticulum)

6808. YGR138C_cycle_accumulation
   YGR138C_misf -> YGR138C_misf2  (endoplasmic reticulum)

6809. YGR138C cycle accumulation sec acc kar2p complex (YGR138C_cycle_accumulation_sec_acc_Kar2p_complex)
   150 H2O + 150 ATP + YGR138C_misf2 -> 150 H+ + 150 phosphate + 150 ADP + YGR138C_misfolding_acc  (endoplasmic reticulum)

6810. YGR138C ERAD sec Dsk2p Rad23p Uba1p complex (YGR138C_ERAD7C_sec_Dsk2p_Rad23p_Uba1p_complex)
   YGR138C_misf_G6 -> YGR138C_misfolding  (cytoplasm)

6811. YGR138C_degradation_misfolding_c
   YGR138C_misfolding -> YGR138C_subunit  (cytoplasm)

6812. r_YGR138C_subunit_degradation
   798 H2O + 798 ATP + YGR138C_subunit -> 798 H+ + 798 phosphate + 33 L-glutamate + 22 L-methionine + 57 L-alanine + 18 L-glutamine + 798 ADP + 15 L-aspartate + 45 L-glycine + 21 L-arginine + 22 L-asparagine + 51 L-serine + 13 L-cysteine + 6 L-histidine + 38 L-isoleucine + 33 L-proline + 35 L-threonine + 13 L-tryptophan + 27 L-tyrosine + 60 L-leucine + 26 L-lysine + 33 L-phenylalanine + 47 L-valine  (cytoplasm)

6813. YGR138C_COPII_TransM_ERGL1B_sec_Sec12p_Sar1p_Sec23p_Sec24p_Bet1p_Bos1p_complex Pre budding complex forming for soluble proteins (YGR138C_COPII_TransM_ERGL1B_sec_Sec12p_Sar1p_Sec23p_Sec24p_Bet1p_Bos1p_complex)
   H2O + GTP + YGR138C -> H+ + phosphate + GDP + YGR138C_COP_coated  (endoplasmic reticulum)

6814. YGR138C Mature (YGR138C_Mature)
   YGR138C -> YGR138C_mature  (Golgi)

6815. YGR143W_degradation_misfolding_c
   YGR143W_misfolding -> YGR143W_subunit  (cytoplasm)

6816. r_YGR143W_subunit_degradation
   975 H2O + 975 ATP + YGR143W_subunit -> 975 H+ + 975 phosphate + 38 L-glutamate + 15 L-methionine + 46 L-alanine + 27 L-glutamine + 975 ADP + 54 L-aspartate + 51 L-glycine + 28 L-arginine + 62 L-asparagine + 87 L-serine + 6 L-cysteine + 16 L-histidine + 35 L-isoleucine + 43 L-proline + 47 L-threonine + 14 L-tryptophan + 45 L-tyrosine + 52 L-leucine + 22 L-lysine + 36 L-phenylalanine + 27 L-valine  (cytoplasm)

6817. YGR143W M8 GLNG Golgi N linked glycosylation I sec Och1p complex (YGR143W_GLNG_Golgi_N_linked_glycosylation_I_sec_Och1p_complex)
   6 GDP-alpha-D-mannose + YGR143W_M8 -> 6 GDP + YGR143W_M8_GNG_G1  (Golgi)

6818. YGR143W M8 GLNG Golgi N linked glycosylation II sec MPOLI complex (YGR143W_GLNG_Golgi_N_linked_glycosylation_II_sec_MPOLI_complex)
   54 GDP-alpha-D-mannose + YGR143W_M8_GNG_G1 -> 54 GDP + YGR143W_M8_GNG_G2  (Golgi)

6819. YGR143W M8 GLNG Golgi N linked glycosylation III sec MPoLII complex (YGR143W_GLNG_Golgi_N_linked_glycosylation_III_sec_MPoLII_complex)
   180 GDP-alpha-D-mannose + YGR143W_M8_GNG_G2 -> 180 GDP + YGR143W_M8_GNG_G3  (Golgi)

6820. YGR143W M8 GLNG Golgi N linked glycosylation II sec Mnn1p Mnn2p Mnn5p complex (YGR143W_GLNG_Golgi_N_linked_glycosylation_II_sec_Mnn1p_Mnn2p_Mnn5p_complex)
   6 GDP-alpha-D-mannose + YGR143W_M8_GNG_G3 -> 6 GDP + YGR143W_M8_GNG_G4  (Golgi)

6821. YGR143W_M8_GNG_G4 Mature (YGR143W_Mature)
   YGR143W_M8_GNG_G4 -> YGR143W_M8_GNG_G4_mature  (Golgi)

6822. YGR144W folding into n (YGR144W_folding_n)
   YGR144W_peptide -> YGR144W_folding  (nucleus)

6823. YGR144W Misfolding (YGR144W_misfold_n)
   YGR144W_folding -> YGR144W_misfolding  (nucleus)

6824. YGR144W Misfolding (YGR144W_degradation_misfolding_n)
   YGR144W_misfolding -> YGR144W_subunit  (nucleus)

6825. YGR154C folding into p (YGR154C_folding_p)
   YGR154C_peptide -> YGR154C_folding  (peroxisome)

6826. YGR154C Misfolding (YGR154C_misfold_p)
   YGR154C_folding -> YGR154C_misfolding  (peroxisome)

6827. YGR154C Misfolding (YGR154C_degradation_misfolding_p)
   YGR154C_misfolding -> YGR154C_subunit  (peroxisome)

6828. YGR157W ERAD misfold sec Kar2p complex (YGR157W_misfold_ERAD_sec_Kar2p_complex)
   22 H2O + 22 ATP + YGR157W -> 22 H+ + 22 phosphate + 22 ADP + YGR157W_misf  (endoplasmic reticulum)

6829. YGR157W_ERAD2B
   YGR157W_misf -> YGR157W_misf_G1  (endoplasmic reticulum)

6830. YGR157W_ER no real function3 (YGR157W_ERAD3B)
   YGR157W_misf_G1 -> YGR157W_misf_G2  (endoplasmic reticulum)

6831. YGR157W_ER no real function4 (YGR157W_ERAD4B)
   YGR157W_misf_G2 -> YGR157W_misf_G3  (endoplasmic reticulum)

6832. YGR157W_GPImisfoldII (YGR157W_ERAD5B)
   YGR157W_misf_G3 -> YGR157W_misf_G4  (endoplasmic reticulum)

6833. YGR157W_Survaliancecplx formation of misfoled protein_Yos9p_Hrd3p_Hrd1p_Usa1p_Der1p (YGR157W_ERADL_sec_Cue1p_Ubc6p_Ubc7p_Yos9p_Hrd1p_Hrd3p_Der1p_Usa1p_complex)
   YGR157W_misf_G4 -> YGR157W_misf_G5  (endoplasmic reticulum)

6834. YGR157W_cycle_accumulation
   YGR157W_misf -> YGR157W_misf2  (endoplasmic reticulum)

6835. YGR157W cycle accumulation sec acc kar2p complex (YGR157W_cycle_accumulation_sec_acc_Kar2p_complex)
   220 H2O + 220 ATP + YGR157W_misf2 -> 220 H+ + 220 phosphate + 220 ADP + YGR157W_misfolding_acc  (endoplasmic reticulum)

6836. YGR157W ERAD sec Dsk2p Rad23p Uba1p complex (YGR157W_ERAD7C_sec_Dsk2p_Rad23p_Uba1p_complex)
   YGR157W_misf_G6 -> YGR157W_misfolding  (cytoplasm)

6837. YGR157W_degradation_misfolding_c
   YGR157W_misfolding -> YGR157W_subunit  (cytoplasm)

6838. r_YGR157W_subunit_degradation
   1129 H2O + 1129 ATP + YGR157W_subunit -> 1129 H+ + 1129 phosphate + 42 L-glutamate + 18 L-methionine + 27 L-alanine + 27 L-glutamine + 1129 ADP + 38 L-aspartate + 46 L-glycine + 33 L-arginine + 57 L-asparagine + 67 L-serine + 8 L-cysteine + 18 L-histidine + 69 L-isoleucine + 23 L-proline + 58 L-threonine + 22 L-tryptophan + 50 L-tyrosine + 94 L-leucine + 53 L-lysine + 60 L-phenylalanine + 60 L-valine  (cytoplasm)

6839. YGR157W_COPII_TransM_ERGL1B_sec_Sec12p_Sar1p_Sec23p_Sec24p_Bet1p_Bos1p_complex Pre budding complex forming for soluble proteins (YGR157W_COPII_TransM_ERGL1B_sec_Sec12p_Sar1p_Sec23p_Sec24p_Bet1p_Bos1p_complex)
   H2O + GTP + YGR157W -> H+ + phosphate + GDP + YGR157W_COP_coated  (endoplasmic reticulum)

6840. YGR157W Mature (YGR157W_Mature)
   YGR157W -> YGR157W_mature  (Golgi)

6841. YGR170W ERAD misfold sec Kar2p complex (YGR170W_misfold_ERAD_sec_Kar2p_complex)
   28 H2O + 28 ATP + YGR170W -> 28 H+ + 28 phosphate + 28 ADP + YGR170W_misf  (endoplasmic reticulum)

6842. YGR170W_ERAD2B
   YGR170W_misf -> YGR170W_misf_G1  (endoplasmic reticulum)

6843. YGR170W_ER no real function3 (YGR170W_ERAD3B)
   YGR170W_misf_G1 -> YGR170W_misf_G2  (endoplasmic reticulum)

6844. YGR170W_ER no real function4 (YGR170W_ERAD4B)
   YGR170W_misf_G2 -> YGR170W_misf_G3  (endoplasmic reticulum)

6845. YGR170W_GPImisfoldII (YGR170W_ERAD5B)
   YGR170W_misf_G3 -> YGR170W_misf_G4  (endoplasmic reticulum)

6846. YGR170W_Survaliancecplx formation of misfoled protein_Yos9p_Hrd3p_Hrd1p_Usa1p_Der1p (YGR170W_ERADL_sec_Cue1p_Ubc6p_Ubc7p_Yos9p_Hrd1p_Hrd3p_Der1p_Usa1p_complex)
   YGR170W_misf_G4 -> YGR170W_misf_G5  (endoplasmic reticulum)

6847. YGR170W_cycle_accumulation
   YGR170W_misf -> YGR170W_misf2  (endoplasmic reticulum)

6848. YGR170W cycle accumulation sec acc kar2p complex (YGR170W_cycle_accumulation_sec_acc_Kar2p_complex)
   280 H2O + 280 ATP + YGR170W_misf2 -> 280 H+ + 280 phosphate + 280 ADP + YGR170W_misfolding_acc  (endoplasmic reticulum)

6849. YGR170W ERAD sec Dsk2p Rad23p Uba1p complex (YGR170W_ERAD7C_sec_Dsk2p_Rad23p_Uba1p_complex)
   YGR170W_misf_G6 -> YGR170W_misfolding  (cytoplasm)

6850. YGR170W_degradation_misfolding_c
   YGR170W_misfolding -> YGR170W_subunit  (cytoplasm)

6851. r_YGR170W_subunit_degradation
   1479 H2O + 1479 ATP + YGR170W_subunit -> 1479 H+ + 1479 phosphate + 79 L-glutamate + 22 L-methionine + 52 L-alanine + 29 L-glutamine + 1479 ADP + 68 L-aspartate + 47 L-glycine + 63 L-arginine + 78 L-asparagine + 119 L-serine + 15 L-cysteine + 28 L-histidine + 82 L-isoleucine + 50 L-proline + 68 L-threonine + 13 L-tryptophan + 36 L-tyrosine + 87 L-leucine + 87 L-lysine + 60 L-phenylalanine + 56 L-valine  (cytoplasm)

6852. YGR170W_s_COPII_normal_ERGL1A_sec_Sec12p_Sar1p_Sec23p_Sec24p_Erv29p_Bet1p_Bos1p_complex Pre budding complex forming for soluble proteins (YGR170W_COPII_normal_ERGL1A_sec_Sec12p_Sar1p_Sec23p_Sec24p_Erv29p_Bet1p_Bos1p_complex)
   H2O + GTP + YGR170W -> H+ + phosphate + GDP + YGR170W_COP_coated  (endoplasmic reticulum)

6853. YGR170W Mature (YGR170W_Mature)
   YGR170W -> YGR170W_mature  (Golgi)

6854. YGR170W mature transportFromGolgiToOthercompartment (YGR170W_transportFromGolgiToOthercompartment)
   YGR170W_mature -> YGR170W_folding  (Golgi)

6855. YGR171C folding into m (YGR171C_folding_m)
   YGR171C_peptide -> YGR171C_folding  (mitochondrion)

6856. YGR171C Misfolding (YGR171C_misfold_m)
   YGR171C_folding -> YGR171C_misfolding  (mitochondrion)

6857. YGR171C Misfolding (YGR171C_degradation_misfolding_m)
   YGR171C_misfolding -> YGR171C_subunit  (mitochondrion)

6858. YGR175C ERAD misfold sec Kar2p complex (YGR175C_misfold_ERAD_sec_Kar2p_complex)
   12 H2O + 12 ATP + YGR175C -> 12 H+ + 12 phosphate + 12 ADP + YGR175C_misf  (endoplasmic reticulum)

6859. YGR175C_ERAD2B
   YGR175C_misf -> YGR175C_misf_G1  (endoplasmic reticulum)

6860. YGR175C_ER no real function3 (YGR175C_ERAD3B)
   YGR175C_misf_G1 -> YGR175C_misf_G2  (endoplasmic reticulum)

6861. YGR175C_ER no real function4 (YGR175C_ERAD4B)
   YGR175C_misf_G2 -> YGR175C_misf_G3  (endoplasmic reticulum)

6862. YGR175C_GPImisfoldII (YGR175C_ERAD5B)
   YGR175C_misf_G3 -> YGR175C_misf_G4  (endoplasmic reticulum)

6863. YGR175C sec Cue1p Ubc6p Ubc7p Hrd1p Hrd3p Der1p complex (YGR175C_ERADM_sec_Cue1p_Ubc6p_Ubc7p_Hrd1p_Hrd3p_Der1p_complex)
   YGR175C_misf_G4 -> YGR175C_misf_G5  (endoplasmic reticulum)

6864. YGR175C_ERADM2_sec_Cue1p_Ubc6p_Ubc7p_Doa10p_complex
   YGR175C_misf_G4 -> YGR175C_misf_G5  (endoplasmic reticulum)

6865. YGR175C_cycle_accumulation
   YGR175C_misf -> YGR175C_misf2  (endoplasmic reticulum)

6866. YGR175C cycle accumulation sec acc kar2p complex (YGR175C_cycle_accumulation_sec_acc_Kar2p_complex)
   120 H2O + 120 ATP + YGR175C_misf2 -> 120 H+ + 120 phosphate + 120 ADP + YGR175C_misfolding_acc  (endoplasmic reticulum)

6867. YGR175C ERAD sec Dsk2p Rad23p Uba1p complex (YGR175C_ERAD7C_sec_Dsk2p_Rad23p_Uba1p_complex)
   YGR175C_misf_G6 -> YGR175C_misfolding  (cytoplasm)

6868. YGR175C_degradation_misfolding_c
   YGR175C_misfolding -> YGR175C_subunit  (cytoplasm)

6869. r_YGR175C_subunit_degradation
   644 H2O + 644 ATP + YGR175C_subunit -> 644 H+ + 644 phosphate + 27 L-glutamate + 16 L-methionine + 31 L-alanine + 12 L-glutamine + 644 ADP + 34 L-aspartate + 40 L-glycine + 24 L-arginine + 23 L-asparagine + 23 L-serine + 7 L-cysteine + 11 L-histidine + 37 L-isoleucine + 28 L-proline + 18 L-threonine + 2 L-tryptophan + 15 L-tyrosine + 46 L-leucine + 31 L-lysine + 26 L-phenylalanine + 46 L-valine  (cytoplasm)

6870. YGR175C_COPII_TransM_ERGL1B_sec_Sec12p_Sar1p_Sec23p_Sec24p_Bet1p_Bos1p_complex Pre budding complex forming for soluble proteins (YGR175C_COPII_TransM_ERGL1B_sec_Sec12p_Sar1p_Sec23p_Sec24p_Bet1p_Bos1p_complex)
   H2O + GTP + YGR175C -> H+ + phosphate + GDP + YGR175C_COP_coated  (endoplasmic reticulum)

6871. YGR175C Mature (YGR175C_Mature)
   YGR175C -> YGR175C_mature  (Golgi)

6872. YGR175C_mature_GLER3_final demand (YGR175C_GLER3_Final_demand)
   YGR175C_mature -> YGR175C_folding  (endoplasmic reticulum)

6873. YGR180C folding into n (YGR180C_folding_n)
   YGR180C_peptide -> YGR180C_folding  (nucleus)

6874. YGR180C Misfolding (YGR180C_misfold_n)
   YGR180C_folding -> YGR180C_misfolding  (nucleus)

6875. YGR180C Misfolding (YGR180C_degradation_misfolding_n)
   YGR180C_misfolding -> YGR180C_subunit  (nucleus)

6876. YGR183C folding into m (YGR183C_folding_m)
   YGR183C_peptide -> YGR183C_folding  (mitochondrion)

6877. YGR183C Misfolding (YGR183C_misfold_m)
   YGR183C_folding -> YGR183C_misfolding  (mitochondrion)

6878. YGR183C Misfolding (YGR183C_degradation_misfolding_m)
   YGR183C_misfolding -> YGR183C_subunit  (mitochondrion)

6879. YGR191W ERAD misfold sec Kar2p complex (YGR191W_misfold_ERAD_sec_Kar2p_complex)
   15 H2O + 15 ATP + YGR191W -> 15 H+ + 15 phosphate + 15 ADP + YGR191W_misf  (endoplasmic reticulum)

6880. YGR191W_ERAD2B
   YGR191W_misf -> YGR191W_misf_G1  (endoplasmic reticulum)

6881. YGR191W_ER no real function3 (YGR191W_ERAD3B)
   YGR191W_misf_G1 -> YGR191W_misf_G2  (endoplasmic reticulum)

6882. YGR191W_ER no real function4 (YGR191W_ERAD4B)
   YGR191W_misf_G2 -> YGR191W_misf_G3  (endoplasmic reticulum)

6883. YGR191W_GPImisfoldII (YGR191W_ERAD5B)
   YGR191W_misf_G3 -> YGR191W_misf_G4  (endoplasmic reticulum)

6884. YGR191W_Survaliancecplx formation of misfoled protein_Yos9p_Hrd3p_Hrd1p_Usa1p_Der1p (YGR191W_ERADL_sec_Cue1p_Ubc6p_Ubc7p_Yos9p_Hrd1p_Hrd3p_Der1p_Usa1p_complex)
   YGR191W_misf_G4 -> YGR191W_misf_G5  (endoplasmic reticulum)

6885. YGR191W_cycle_accumulation
   YGR191W_misf -> YGR191W_misf2  (endoplasmic reticulum)

6886. YGR191W cycle accumulation sec acc kar2p complex (YGR191W_cycle_accumulation_sec_acc_Kar2p_complex)
   150 H2O + 150 ATP + YGR191W_misf2 -> 150 H+ + 150 phosphate + 150 ADP + YGR191W_misfolding_acc  (endoplasmic reticulum)

6887. YGR191W ERAD sec Dsk2p Rad23p Uba1p complex (YGR191W_ERAD7C_sec_Dsk2p_Rad23p_Uba1p_complex)
   YGR191W_misf_G6 -> YGR191W_misfolding  (cytoplasm)

6888. YGR191W_degradation_misfolding_c
   YGR191W_misfolding -> YGR191W_subunit  (cytoplasm)

6889. r_YGR191W_subunit_degradation
   783 H2O + 783 ATP + YGR191W_subunit -> 783 H+ + 783 phosphate + 27 L-glutamate + 15 L-methionine + 51 L-alanine + 9 L-glutamine + 783 ADP + 23 L-aspartate + 45 L-glycine + 24 L-arginine + 27 L-asparagine + 58 L-serine + 9 L-cysteine + 8 L-histidine + 43 L-isoleucine + 23 L-proline + 40 L-threonine + 13 L-tryptophan + 15 L-tyrosine + 66 L-leucine + 26 L-lysine + 38 L-phenylalanine + 44 L-valine  (cytoplasm)

6890. YGR191W_COPII_TransM_ERGL1B_sec_Sec12p_Sar1p_Sec23p_Sec24p_Bet1p_Bos1p_complex Pre budding complex forming for soluble proteins (YGR191W_COPII_TransM_ERGL1B_sec_Sec12p_Sar1p_Sec23p_Sec24p_Bet1p_Bos1p_complex)
   H2O + GTP + YGR191W -> H+ + phosphate + GDP + YGR191W_COP_coated  (endoplasmic reticulum)

6891. YGR191W Mature (YGR191W_Mature)
   YGR191W -> YGR191W_mature  (Golgi)

6892. YGR193C folding into m (YGR193C_folding_m)
   YGR193C_peptide -> YGR193C_folding  (mitochondrion)

6893. YGR193C Misfolding (YGR193C_misfold_m)
   YGR193C_folding -> YGR193C_misfolding  (mitochondrion)

6894. YGR193C Misfolding (YGR193C_degradation_misfolding_m)
   YGR193C_misfolding -> YGR193C_subunit  (mitochondrion)

6895. YGR208W folding into n (YGR208W_folding_n)
   YGR208W_peptide -> YGR208W_folding  (nucleus)

6896. YGR208W Misfolding (YGR208W_misfold_n)
   YGR208W_folding -> YGR208W_misfolding  (nucleus)

6897. YGR208W Misfolding (YGR208W_degradation_misfolding_n)
   YGR208W_misfolding -> YGR208W_subunit  (nucleus)

6898. YGR209C_DSB_PDI_BIP_NEFS_complex Formation of folding complex with Kar2ATP and disulfide bond formation (YGR209C_DSB_sec_BIP_NEFS_complex)
   2.625 H2O + 2.625 ATP + YGR209C -> 2.625 H+ + 2.625 phosphate + 2.625 ADP + YGR209C_Kar2ATPcplx  (endoplasmic reticulum)

6899. YGR209C DSB ERAD sec Dsk2p Rad23p Uba1p complex (YGR209C_ERAD7C_sec_Dsk2p_Rad23p_Uba1p_complex)
   YGR209C_DSB_misf_G6 -> YGR209C_misfolding  (cytoplasm)

6900. YGR209C_degradation_misfolding_c
   YGR209C_misfolding -> YGR209C_subunit  (cytoplasm)

6901. r_YGR209C_subunit_degradation
   135 H2O + 135 ATP + YGR209C_subunit -> 135 H+ + 135 phosphate + 6 L-glutamate + 5 L-methionine + 15 L-alanine + 4 L-glutamine + 135 ADP + 7 L-aspartate + 5 L-glycine + L-arginine + 2 L-asparagine + 9 L-serine + 2 L-cysteine + 5 L-isoleucine + 4 L-proline + 4 L-threonine + L-tryptophan + 4 L-tyrosine + 5 L-leucine + 9 L-lysine + 5 L-phenylalanine + 12 L-valine  (cytoplasm)

6902. YGR209C_DSB Mature (YGR209C_Mature)
   YGR209C_DSB -> YGR209C_DSB_mature  (Golgi)

6903. YGR216C_GPI_the luminal part of the protein is attached to a GPI anchor via a phosphoethanolaminethe luminal part of the protein is attached to a GPI anchor via a phosphoethanolamine_GPIR_complex (YGR216C_GPIRI_sec_GPIR_complex)
   6-O-2-O-((2-aminoethyl)phosphoryl)-alpha-D-mannosyl-(1-2)-{alpha-D-mannosyl-2-O-((2-aminoethyl)phosphoryl)-(1-2)-alpha-D-mannosyl-(1-6)-2-O-((2-aminoethyl)phosphoryl)-alpha-D-mannosyl-(1-4)-alpha-D-glucosaminyl}-O-acyl-1-phosphatidyl-1D-myo-inositol + YGR216C -> H2O + YGR216C_GPI_G1  (endoplasmic reticulum)

6904. YGR216C_GPI_removal of the unsaturated acyl chain at the sn-2 position of diacylglycerol to form lyso-GPI_Per1p (YGR216C_GPIRIII_sec_Per1p_complex)
   H2O + YGR216C_GPI_G2 -> oleate + YGR216C_GPI_G3  (endoplasmic reticulum)

6905. YGR216C_GPI_C26 saturated acyl chain is transferred to the sn-2 position_Gup1p (YGR216C_GPIRIV_sec_Gup1p_complex)
   hexacosanoyl-CoA + YGR216C_GPI_G3 -> H+ + CoA + YGR216C_GPI_G4  (endoplasmic reticulum)

6906. YGR216C GPI G6 ERAD sec Dsk2p Rad23p Uba1p complex (YGR216C_ERAD7C_sec_Dsk2p_Rad23p_Uba1p_complex)
   YGR216C_GPI_G6_misf_G6 -> YGR216C_misfolding  (cytoplasm)

6907. YGR216C_degradation_misfolding_c
   YGR216C_misfolding -> YGR216C_subunit  (cytoplasm)

6908. r_YGR216C_subunit_degradation
   791 H2O + 791 ATP + YGR216C_subunit -> 791 H+ + 791 phosphate + 26 L-glutamate + 16 L-methionine + 29 L-alanine + 21 L-glutamine + 791 ADP + 16 L-aspartate + 18 L-glycine + 23 L-arginine + 40 L-asparagine + 54 L-serine + 10 L-cysteine + 11 L-histidine + 51 L-isoleucine + 27 L-proline + 30 L-threonine + 5 L-tryptophan + 35 L-tyrosine + 81 L-leucine + 36 L-lysine + 44 L-phenylalanine + 37 L-valine  (cytoplasm)

6909. YGR216C_GPI_G6 Mature (YGR216C_Mature)
   YGR216C_GPI_G6 -> YGR216C_GPI_G6_mature  (Golgi)

6910. YGR227W_degradation_misfolding_c
   YGR227W_misfolding -> YGR227W_subunit  (cytoplasm)

6911. r_YGR227W_subunit_degradation
   682 H2O + 682 ATP + YGR227W_subunit -> 682 H+ + 682 phosphate + 17 L-glutamate + 14 L-methionine + 17 L-alanine + 13 L-glutamine + 682 ADP + 10 L-aspartate + 18 L-glycine + 20 L-arginine + 22 L-asparagine + 26 L-serine + 8 L-cysteine + 11 L-histidine + 61 L-isoleucine + 34 L-proline + 43 L-threonine + 14 L-tryptophan + 27 L-tyrosine + 64 L-leucine + 25 L-lysine + 51 L-phenylalanine + 31 L-valine  (cytoplasm)

6912. YGR227W M8 GLNG Golgi N linked glycosylation I sec Och1p complex (YGR227W_GLNG_Golgi_N_linked_glycosylation_I_sec_Och1p_complex)
   3 GDP-alpha-D-mannose + YGR227W_M8 -> 3 GDP + YGR227W_M8_GNG_G1  (Golgi)

6913. YGR227W M8 GLNG Golgi N linked glycosylation II sec MPOLI complex (YGR227W_GLNG_Golgi_N_linked_glycosylation_II_sec_MPOLI_complex)
   27 GDP-alpha-D-mannose + YGR227W_M8_GNG_G1 -> 27 GDP + YGR227W_M8_GNG_G2  (Golgi)

6914. YGR227W M8 GLNG Golgi N linked glycosylation III sec MPoLII complex (YGR227W_GLNG_Golgi_N_linked_glycosylation_III_sec_MPoLII_complex)
   90 GDP-alpha-D-mannose + YGR227W_M8_GNG_G2 -> 90 GDP + YGR227W_M8_GNG_G3  (Golgi)

6915. YGR227W M8 GLNG Golgi N linked glycosylation II sec Mnn1p Mnn2p Mnn5p complex (YGR227W_GLNG_Golgi_N_linked_glycosylation_II_sec_Mnn1p_Mnn2p_Mnn5p_complex)
   3 GDP-alpha-D-mannose + YGR227W_M8_GNG_G3 -> 3 GDP + YGR227W_M8_GNG_G4  (Golgi)

6916. YGR227W_M8_GNG_G4 Mature (YGR227W_Mature)
   YGR227W_M8_GNG_G4 -> YGR227W_M8_GNG_G4_mature  (Golgi)

6917. YGR243W folding into m (YGR243W_folding_m)
   YGR243W_peptide -> YGR243W_folding  (mitochondrion)

6918. YGR243W Misfolding (YGR243W_misfold_m)
   YGR243W_folding -> YGR243W_misfolding  (mitochondrion)

6919. YGR243W Misfolding (YGR243W_degradation_misfolding_m)
   YGR243W_misfolding -> YGR243W_subunit  (mitochondrion)

6920. YGR244C folding into m (YGR244C_folding_m)
   YGR244C_peptide -> YGR244C_folding  (mitochondrion)

6921. YGR244C Misfolding (YGR244C_misfold_m)
   YGR244C_folding -> YGR244C_misfolding  (mitochondrion)

6922. YGR244C Misfolding (YGR244C_degradation_misfolding_m)
   YGR244C_misfolding -> YGR244C_subunit  (mitochondrion)

6923. YGR247W ERAD misfold sec Kar2p complex (YGR247W_misfold_ERAD_sec_Kar2p_complex)
   6 H2O + 6 ATP + YGR247W -> 6 H+ + 6 phosphate + 6 ADP + YGR247W_misf  (endoplasmic reticulum)

6924. YGR247W_ERAD2B
   YGR247W_misf -> YGR247W_misf_G1  (endoplasmic reticulum)

6925. YGR247W_ER no real function3 (YGR247W_ERAD3B)
   YGR247W_misf_G1 -> YGR247W_misf_G2  (endoplasmic reticulum)

6926. YGR247W_ER no real function4 (YGR247W_ERAD4B)
   YGR247W_misf_G2 -> YGR247W_misf_G3  (endoplasmic reticulum)

6927. YGR247W_GPImisfoldII (YGR247W_ERAD5B)
   YGR247W_misf_G3 -> YGR247W_misf_G4  (endoplasmic reticulum)

6928. YGR247W_Survaliancecplx formation of misfoled protein_Yos9p_Hrd3p_Hrd1p_Usa1p_Der1p (YGR247W_ERADL_sec_Cue1p_Ubc6p_Ubc7p_Yos9p_Hrd1p_Hrd3p_Der1p_Usa1p_complex)
   YGR247W_misf_G4 -> YGR247W_misf_G5  (endoplasmic reticulum)

6929. YGR247W_cycle_accumulation
   YGR247W_misf -> YGR247W_misf2  (endoplasmic reticulum)

6930. YGR247W cycle accumulation sec acc kar2p complex (YGR247W_cycle_accumulation_sec_acc_Kar2p_complex)
   60 H2O + 60 ATP + YGR247W_misf2 -> 60 H+ + 60 phosphate + 60 ADP + YGR247W_misfolding_acc  (endoplasmic reticulum)

6931. YGR247W ERAD sec Dsk2p Rad23p Uba1p complex (YGR247W_ERAD7C_sec_Dsk2p_Rad23p_Uba1p_complex)
   YGR247W_misf_G6 -> YGR247W_misfolding  (cytoplasm)

6932. YGR247W_degradation_misfolding_c
   YGR247W_misfolding -> YGR247W_subunit  (cytoplasm)

6933. r_YGR247W_subunit_degradation
   310 H2O + 310 ATP + YGR247W_subunit -> 310 H+ + 310 phosphate + 13 L-glutamate + 6 L-methionine + 15 L-alanine + 14 L-glutamine + 310 ADP + 11 L-aspartate + 12 L-glycine + 11 L-arginine + 9 L-asparagine + 23 L-serine + 6 L-cysteine + 8 L-histidine + 11 L-isoleucine + 12 L-proline + 9 L-threonine + 5 L-tryptophan + 6 L-tyrosine + 16 L-leucine + 13 L-lysine + 9 L-phenylalanine + 31 L-valine  (cytoplasm)

6934. YGR247W_s_COPII_normal_ERGL1A_sec_Sec12p_Sar1p_Sec23p_Sec24p_Erv29p_Bet1p_Bos1p_complex Pre budding complex forming for soluble proteins (YGR247W_COPII_normal_ERGL1A_sec_Sec12p_Sar1p_Sec23p_Sec24p_Erv29p_Bet1p_Bos1p_complex)
   H2O + GTP + YGR247W -> H+ + phosphate + GDP + YGR247W_COP_coated  (endoplasmic reticulum)

6935. YGR247W Mature (YGR247W_Mature)
   YGR247W -> YGR247W_mature  (Golgi)

6936. YGR247W mature transportFromGolgiToOthercompartment (YGR247W_transportFromGolgiToOthercompartment)
   YGR247W_mature -> YGR247W_folding  (Golgi)

6937. YGR255C folding into m (YGR255C_folding_m)
   YGR255C_peptide -> YGR255C_folding  (mitochondrion)

6938. YGR255C Misfolding (YGR255C_misfold_m)
   YGR255C_folding -> YGR255C_misfolding  (mitochondrion)